Path2Models BMID000000141492: Novobiocin biosynthesis
Organism: Anaeromyxobacter sp. (strain K)
2 reactions and 6 genes.
The model assigns no subsystems; reactions are grouped by the KEGG pathway of their KEGG reaction, so a group may be only a fragment of its pathway. Arrows are two-way because the pipeline did not curate directions.

1. L-tyrosine:2-oxoglutarate aminotransferase, EC 2.6.1.1, 2.6.1.5, 2.6.1.57, 2.6.1.9
   2-oxoglutarate + L-tyrosine zwitterion ⇌ 3-(4-hydroxyphenyl)pyruvate + L-glutamate  (intracellular)
   Genes: AnaeK_0565 or AnaeK_1558 or AnaeK_2116 or AnaeK_4228
   KEGG R00734

2. Prephenate:NAD+ oxidoreductase(decarboxylating), EC 1.3.1.12, 1.3.1.43, 1.3.1.52
   prephenate + NAD(+) ⇌ NADH(2-) + CO(2) + 3-(4-hydroxyphenyl)pyruvate  (intracellular)
   Genes: AnaeK_0194 or MetaCyc_GHB0_196_MONOMER
   KEGG R01728